A KEGG organism pathway
Organism: Streptomyces pratensis (Prokaryotes > Bacteria > Actinomycetota > Streptomyces) (part 6 of 9)
Genes are placed on KEGG's reference pathway by orthology. The organism may not use every step.

## Further reactions
  Oxaloacetate <=> L-Aspartate. L-Aspartate + 2-Oxoglutarate <=> Oxaloacetate + L-Glutamate (R00355, EC 2.6.1.1). Catalysed by aspartate aminotransferase: Sfla_2542.
  Pyruvate <=> L-Alanine. L-Alanine + 2-Oxoglutarate <=> Pyruvate + L-Glutamate (R00258, EC 2.6.1.2). Catalysed by alanine-synthesizing transaminase: Sfla_2282, Sfla_4847.
  (6Z,9Z,12Z,15Z,18Z,21Z)-Tetracosahexaenoyl-CoA => (2E,6Z,9Z,12Z,15Z,18Z,21Z)-Tetracosaheptaenoyl-CoA. (6Z,9Z,12Z,15Z,18Z,21Z)-Tetracosahexaenoyl-CoA + Oxygen <=> (2E,6Z,9Z,12Z,15Z,18Z,21Z)-Tetracosaheptaenoyl-CoA + Hydrogen peroxide (R07934, EC 1.3.3.6). Catalysed by acyl-CoA oxidase: Sfla_5665, Sfla_5925.
  (6Z,9Z,12Z,15Z,18Z)-Tetracosapentaenoyl-CoA => (2E,6Z,9Z,12Z,15Z,18Z)-Tetracosahexaenoyl-CoA. (6Z,9Z,12Z,15Z,18Z)-Tetracosapentaenoyl-CoA + Oxygen <=> (2E,6Z,9Z,12Z,15Z,18Z)-Tetracosahexaenoyl-CoA + Hydrogen peroxide (R07950, EC 1.3.3.6). Catalysed by acyl-CoA oxidase: Sfla_5665, Sfla_5925.
  Anthraniloyl-CoA <=> 2-Methylquinolin-4-ol. Anthraniloyl-CoA + 2 Malonyl-CoA <=> 2-Methylquinolin-4-ol + 3 CO2 + 3 CoA (R12049, EC 2.3.1.-). Catalysed by acyl carrier protein: Sfla_0104, Sfla_1081, Sfla_4428.
  Indoleglycerol phosphate <=> Indole. Indoleglycerol phosphate <=> Indole + D-Glyceraldehyde 3-phosphate (R02340, EC 4.2.1.20). Catalysed by tryptophan synthase alpha chain: Sfla_4791; tryptophan synthase beta chain: Sfla_4790.
  Acetate <=> Acetyl-CoA. ATP + Acetate + CoA <=> AMP + Diphosphate + Acetyl-CoA (R00235, EC 6.2.1.1). Catalysed by acetyl-CoA synthetase: Sfla_1071, Sfla_3414.
  5,10-Methylenetetrahydrofolate <=> 5-Methyltetrahydrofolate. 5-Methyltetrahydrofolate + NAD+ <=> 5,10-Methylenetetrahydrofolate + NADH + H+ (R07168, EC 1.5.1.54). Catalysed by methylenetetrahydrofolate reductase (NADH): Sfla_4714.
  2-Oxo-3-hydroxy-4-phosphobutanoate <=> O-Phospho-4-hydroxy-L-threonine. O-Phospho-4-hydroxy-L-threonine + 2-Oxoglutarate <=> 2-Oxo-3-hydroxy-4-phosphobutanoate + L-Glutamate (R05085, EC 2.6.1.52). Catalysed by phosphoserine aminotransferase: Sfla_2702.
  Pyridoxine phosphate <=> Pyridoxal phosphate. Pyridoxine phosphate + Oxygen <=> Hydrogen peroxide + Pyridoxal phosphate (R00278, EC 1.4.3.5). Catalysed by pyridoxamine 5'-phosphate oxidase: Sfla_2645, Sfla_2672.
  L-4-Hydroxyphenylglycine + L-Arginine + L-Serine <=> Nocardicin G. 5 ATP + 3 L-4-Hydroxyphenylglycine + L-Arginine + L-Serine + H2O <=> 5 AMP + 5 Diphosphate + Nocardicin G + L-4-Hydroxyphenylglycyl-L-arginine (R10880). Catalysed by MbtH protein: Sfla_0078, Sfla_0111, Sfla_1336, Sfla_5806.
  D-Galactonate <=> 2-Dehydro-3-deoxy-D-galactonate. D-Galactonate <=> 2-Dehydro-3-deoxy-D-galactonate + H2O (R03033, EC 4.2.1.6). Catalysed by galactonate dehydratase: Sfla_4422.
  O-Phospho-L-serine <=> N-[(2S)-2-Amino-2-carboxyethyl]-L-glutamate. O-Phospho-L-serine + L-Glutamate <=> N-[(2S)-2-Amino-2-carboxyethyl]-L-glutamate + Orthophosphate (R11705, EC 2.5.1.140). Catalysed by N-(2-amino-2-carboxyethyl)-L-glutamate synthase: Sfla_0079.
  L-Lysine <=> Cadaverine. L-Lysine <=> Cadaverine + CO2 (R00462, EC 4.1.1.18). Catalysed by lysine decarboxylase: Sfla_4107.
  Thiamin monophosphate <=> Thiamine. Thiamin monophosphate + H2O <=> Thiamine + Orthophosphate (R02135, EC 3.1.3.100). Catalysed by ribosome biogenesis GTPase / thiamine phosphate phosphatase: Sfla_1104, Sfla_2077.
  2-trans,6-trans-Farnesal <=> Farnesoic acid. 2-trans,6-trans-Farnesal + NAD+ + H2O <=> Farnesoic acid + NADH + H+ (R08146, EC 1.2.1.3). Catalysed by aldehyde dehydrogenase (NAD+): Sfla_2345, Sfla_3450, Sfla_3599, Sfla_5121, Sfla_5401.
  (S)-Malate <=> Glyoxylate. (S)-Malate + CoA <=> Acetyl-CoA + H2O + Glyoxylate (R00472, EC 2.3.3.9). Catalysed by malate synthase: Sfla_1036.
  L-Threonine <=> 2-Oxobutanoate. L-Threonine <=> 2-Oxobutanoate + Ammonia (R00996, EC 4.3.1.19). Catalysed by threonine dehydratase: Sfla_2308.
  (Gal)1 (GlcNAc)2 (S)1 <=> (Gal)1 (GlcNAc)1 (S)1. G13074 + H2O <=> G01391 + N-Acetyl-D-glucosamine (R07809, EC 3.2.1.52). Catalysed by hexosaminidase: Sfla_1061, Sfla_2388, Sfla_3951.
  (Gal)1 (GlcNAc)2 (S)2 <=> (Gal)1 (GlcNAc)1 (S)1. G13073 + H2O <=> G01391 + N-Acetyl-D-glucosamine 6-sulfate (R07810, EC 3.2.1.52). Catalysed by hexosaminidase: Sfla_1061, Sfla_2388, Sfla_3951.
  S-Adenosyl-L-homocysteine <=> S-Ribosyl-L-homocysteine. S-Adenosyl-L-homocysteine + H2O <=> S-Ribosyl-L-homocysteine + Adenine (R00194, EC 3.2.2.9). Catalysed by adenosylhomocysteine nucleosidase: Sfla_2288.
  L-Cystathionine <=> L-Cysteine. L-Cystathionine + H2O <=> L-Cysteine + Ammonia + 2-Oxobutanoate (R01001, EC 4.4.1.1). Catalysed by cystathionine gamma-lyase: Sfla_3140.
  N-Acetyl-D-mannosamine 6-phosphate <=> N-Acetylneuraminate 9-phosphate. N-Acetylneuraminate 9-phosphate + Orthophosphate <=> N-Acetyl-D-mannosamine 6-phosphate + Phosphoenolpyruvate + H2O (R04435, EC 2.5.1.56). Catalysed by N-acetylneuraminate synthase: Sfla_2375.
  D-Glyceraldehyde 3-phosphate <=> (5-Formylfuran-3-yl)methyl phosphate. (5-Formylfuran-3-yl)methyl phosphate + Orthophosphate + 2 H2O <=> 2 D-Glyceraldehyde 3-phosphate (R10935, EC 4.2.3.153). Catalysed by (5-formylfuran-3-yl)methyl phosphate synthase: Sfla_6110.
  Very-long-chain acyl-CoA <=> Very-long-chain alpha-carboxyacyl-CoA. ATP + Very-long-chain acyl-CoA + HCO3- <=> ADP + Orthophosphate + Very-long-chain alpha-carboxyacyl-CoA (R13256, EC 6.4.1.-). Catalysed by acetyl-CoA/propionyl-CoA/long-chain acyl-CoA carboxylase, biotin carboxylase, biotin carboxyl carrier protein: Sfla_2335; propionyl-CoA/long-chain acyl-CoA carboxylase carboxyl transferase subunit: Sfla_2330; acyl-CoA carboxylase epsilon subunit: Sfla_2331.
  (2R)-O-Phospho-3-sulfolactate <=> (2R)-3-Sulfolactate. (2R)-O-Phospho-3-sulfolactate + H2O <=> (2R)-3-Sulfolactate + Orthophosphate (R05789, EC 3.1.3.71). Catalysed by 2-phosphosulfolactate phosphatase: Sfla_0337.
  (2R)-3-Sulfolactate <=> 3-Sulfopyruvate. (2R)-3-Sulfolactate + NAD+ <=> 3-Sulfopyruvate + NADH + H+ (R07136, EC 1.1.1.37). Catalysed by malate dehydrogenase: Sfla_2410.
  L-Arginine <=> L-Ornithine + Urea. L-Arginine + H2O <=> L-Ornithine + Urea (R00551, EC 3.5.3.1). Catalysed by arginase: Sfla_0880.
  D-Mannonate <=> 2-Dehydro-3-deoxy-D-gluconate. D-Mannonate <=> 2-Dehydro-3-deoxy-D-gluconate + H2O (R05606, EC 4.2.1.8). Catalysed by mannonate dehydratase: Sfla_0389.
  Propanoyl-CoA <=> Propenoyl-CoA. Propanoyl-CoA + Oxygen <=> Propenoyl-CoA + Hydrogen peroxide (R12356, EC 1.3.3.6). Catalysed by acyl-CoA oxidase: Sfla_5665, Sfla_5925.
  3-Oxopropanoate <=> Acetyl-CoA. 3-Oxopropanoate + CoA + NAD+ <=> Acetyl-CoA + CO2 + NADH + H+ (R00705, EC 1.2.1.18, 1.2.1.27). Catalysed by malonate-semialdehyde dehydrogenase (acetylating) / methylmalonate-semialdehyde dehydrogenase: Sfla_4188.
  3-Oxopropanoate <=> Acetyl-CoA. 3-Oxopropanoate + CoA + NADP+ <=> Acetyl-CoA + CO2 + NADPH + H+ (R00706, EC 1.2.1.18). Catalysed by malonate-semialdehyde dehydrogenase (acetylating) / methylmalonate-semialdehyde dehydrogenase: Sfla_4188.
  O-Phospho-L-homoserine <=> L-Threonine. O-Phospho-L-homoserine + H2O <=> L-Threonine + Orthophosphate (R01466, EC 4.2.3.1). Catalysed by threonine synthase: Sfla_1971, Sfla_2202, Sfla_2794.
  5-Carboxymethyl-2-hydroxymuconate <=> 5-Carboxy-2-oxohept-3-enedioate (R04379, EC 5.3.3.10). Catalysed by 5-carboxymethyl-2-hydroxymuconate isomerase: Sfla_4614.
  (GalNAc)2 (GlcA)1 (S)1 <=> DWA-2. G13043 + H2O <=> DWA-2 + N-Acetylgalactosamine (R07824, EC 3.2.1.35). Catalysed by hyaluronoglucosaminidase: Sfla_1448, Sfla_4228.
  Acetoacetate <=> (R)-3-Hydroxybutanoate. (R)-3-Hydroxybutanoate + NAD+ <=> Acetoacetate + NADH + H+ (R01361, EC 1.1.1.30). Catalysed by 3-hydroxybutyrate dehydrogenase: Sfla_4502.
  L-Serine <=> Pyruvate. L-Serine <=> Pyruvate + Ammonia (R00220, EC 4.3.1.17, 4.3.1.19). Catalysed by L-serine dehydratase: Sfla_1870; threonine dehydratase: Sfla_2308.
  3-Aminopropanal <=> beta-Alanine. 3-Aminopropanal + NAD+ + H2O <=> beta-Alanine + NADH + H+ (R00904, EC 1.2.1.3). Catalysed by aldehyde dehydrogenase (NAD+): Sfla_2345, Sfla_3450, Sfla_3599, Sfla_5121, Sfla_5401.
  8-Amino-7-(carboxyamino)nonanoate <=> Dethiobiotin. 8-Amino-7-(carboxyamino)nonanoate + ATP <=> Dethiobiotin + ADP + Orthophosphate (R12934, EC 6.3.3.3). Catalysed by dethiobiotin synthetase: Sfla_5601.
  UDP-N-acetyl-alpha-D-glucosamine <=> UDP-N-acetyl-2-amino-2-deoxy-D-glucuronate. UDP-N-acetyl-alpha-D-glucosamine + 2 NAD+ + H2O <=> UDP-N-acetyl-2-amino-2-deoxy-D-glucuronate + 2 NADH + 2 H+ (R00421, EC 1.1.1.136). Catalysed by UDP-N-acetyl-D-glucosamine dehydrogenase: Sfla_2452.
  UDP-2-acetamido-3-amino-2,3-dideoxy-alpha-D-glucuronate <=> UDP-2,3-diacetamido-2,3-dideoxy-alpha-D-glucuronate. Acetyl-CoA + UDP-2-acetamido-3-amino-2,3-dideoxy-alpha-D-glucuronate <=> CoA + UDP-2,3-diacetamido-2,3-dideoxy-alpha-D-glucuronate (R10100, EC 2.3.1.201). Catalysed by UDP-2-acetamido-3-amino-2,3-dideoxy-glucuronate N-acetyltransferase: Sfla_4290.
  Decaprenol phosphate + UDP-N-acetyl-D-glucosamine <=> GlcNAc-pyrophosphoryldecaprenol. UDP-N-acetyl-D-glucosamine + Decaprenol phosphate <=> UMP + GlcNAc-pyrophosphoryldecaprenol (R12075, EC 2.7.8.35). Catalysed by UDP-GlcNAc:undecaprenyl-phosphate/decaprenyl-phosphate GlcNAc-1-phosphate transferase: Sfla_1960.
  1D-myo-Inositol 3-phosphate <=> myo-Inositol. 1D-myo-Inositol 3-phosphate + H2O <=> myo-Inositol + Orthophosphate (R01187, EC 3.1.3.25). Catalysed by myo-inositol-1(or 4)-monophosphatase: Sfla_1508.
  N4-Acetylaminobutanal <=> 4-Acetamidobutanoate. N4-Acetylaminobutanal + NAD+ + H2O <=> 4-Acetamidobutanoate + NADH + H+ (R05050, EC 1.2.1.3). Catalysed by aldehyde dehydrogenase (NAD+): Sfla_2345, Sfla_3450, Sfla_3599, Sfla_5121, Sfla_5401.
  L-Tyrosine <=> 3,4-Dihydroxy-L-phenylalanine. L-Tyrosine + Oxygen <=> 3,4-Dihydroxy-L-phenylalanine + H2O (R00731, EC 1.14.18.1). Catalysed by tyrosinase: Sfla_5963.
  2-Oxo-2,3-dihydrofuran-5-acetate <=> 3-Oxoadipate. 2-Oxo-2,3-dihydrofuran-5-acetate + H2O <=> 3-Oxoadipate (R02991, EC 3.1.1.24). Catalysed by 3-oxoadipate enol-lactonase / 4-carboxymuconolactone decarboxylase: Sfla_1009.
  1-Acyl-sn-glycerol 3-phosphate <=> Phosphatidate. Phosphatidate + CoA <=> 1-Acyl-sn-glycerol 3-phosphate + Acyl-CoA (R02241, EC 2.3.1.51). Catalysed by 1-acyl-sn-glycerol-3-phosphate acyltransferase: Sfla_4696, Sfla_5064, Sfla_5270, Sfla_5620.
  1,2-Diacyl-sn-glycerol <=> Triacylglycerol. Triacylglycerol + CoA <=> 1,2-Diacyl-sn-glycerol + Acyl-CoA (R02251, EC 2.3.1.20). Catalysed by wax synthase / diacylglycerol O-acyltransferase: Sfla_0439.
  2-Hydroxy-5-methyl-1-naphthoate <=> 2,7-Dihydroxy-5-methyl-1-naphthoate. 2-Hydroxy-5-methyl-1-naphthoate + 2 Reduced ferredoxin + 2 H+ + Oxygen <=> 2,7-Dihydroxy-5-methyl-1-naphthoate + 2 Oxidized ferredoxin + H2O (R10796, EC 1.14.15.31). Catalysed by 2-hydroxy-5-methyl-1-naphthoate 7-hydroxylase: Sfla_0779, Sfla_2701, Sfla_4117, Sfla_5505.
  2,5-Dioxopentanoate <=> 2-Oxoglutarate. 2,5-Dioxopentanoate + NADP+ + H2O <=> 2-Oxoglutarate + NADPH + H+ (R00264, EC 1.2.1.3). Catalysed by aldehyde dehydrogenase (NAD+): Sfla_2345, Sfla_3450, Sfla_3599, Sfla_5121, Sfla_5401.
  delta-Carotene <=> alpha-Carotene (R06962, EC 5.5.1.19). Catalysed by lycopene beta-cyclase: Sfla_0350.
  Prephenate <=> 3-(4-Hydroxyphenyl)pyruvate. Prephenate + NAD+ <=> 3-(4-Hydroxyphenyl)pyruvate + CO2 + NADH + H+ (R01728, EC 1.3.1.12). Catalysed by prephenate dehydrogenase: Sfla_5062.
  Benzyl alcohol <=> Benzaldehyde. Benzyl alcohol + NAD+ <=> Benzaldehyde + NADH + H+ (R01763, EC 1.1.1.90). Catalysed by aryl-alcohol dehydrogenase: Sfla_6112.
  (S)-1-Pyrroline-5-carboxylate + Malonyl-CoA <=> (2S,5S)-trans-Carboxymethylproline. Malonyl-CoA + (S)-1-Pyrroline-5-carboxylate + H2O <=> CoA + (2S,5S)-trans-Carboxymethylproline + CO2 (R10485, EC 2.3.1.226). Catalysed by carboxymethylproline synthase: Sfla_0164.
  (2S,5S)-trans-Carboxymethylproline <=> (3S,5S)-Carbapenam-3-carboxylic acid. ATP + (2S,5S)-trans-Carboxymethylproline <=> AMP + Diphosphate + (3S,5S)-Carbapenam-3-carboxylic acid (R10556, EC 6.3.3.6). Catalysed by carbapenam-3-carboxylate synthase: Sfla_0156.
  Pectin <=> Pectate. Pectin + n H2O <=> n Methanol + Pectate (R02362, EC 3.1.1.11). Catalysed by pectinesterase: Sfla_0773, Sfla_4932.
  12,18-Didecarboxysiroheme <=> Fe-coproporphyrin III (R12001). Catalysed by Fe-coproporphyrin III synthase: Sfla_2975.
  L-Arogenate <=> L-Phenylalanine. L-Arogenate <=> L-Phenylalanine + H2O + CO2 (R00691, EC 4.2.1.51). Catalysed by prephenate dehydratase: Sfla_3112.
  N-Acetyl-D-mannosamine <=> N-Acetylneuraminate. N-Acetylneuraminate + Orthophosphate <=> N-Acetyl-D-mannosamine + Phosphoenolpyruvate + H2O (R01804, EC 2.5.1.56). Catalysed by N-acetylneuraminate synthase: Sfla_2375.
  L-Glutamate 5-semialdehyde <=> L-Glutamate. L-Glutamate 5-semialdehyde + NADP+ + H2O <=> L-Glutamate + NADPH + H+ (R13148, EC 1.2.1.88). Catalysed by 1-pyrroline-5-carboxylate dehydrogenase: Sfla_1820.
  Sphingosine 1-phosphate <=> Ethanolamine phosphate. Sphingosine 1-phosphate <=> Ethanolamine phosphate + Hexadecenal (R06516, EC 4.1.2.27). Catalysed by sphinganine-1-phosphate aldolase: Sfla_4243.
  Betaine aldehyde <=> Betaine. Betaine aldehyde + NAD+ + H2O <=> Betaine + NADH + 2 H+ (R02565, EC 1.2.1.8). Catalysed by betaine-aldehyde dehydrogenase: Sfla_0761, Sfla_1670, Sfla_1677.
  Betaine aldehyde <=> Betaine. Betaine aldehyde + NADP+ + H2O <=> Betaine + NADPH + 2 H+ (R02566, EC 1.2.1.8). Catalysed by betaine-aldehyde dehydrogenase: Sfla_0761, Sfla_1670, Sfla_1677.
  UDP-N-acetyl-alpha-D-glucosamine <=> UDP-N-acetyl-D-mannosamine (R00420, EC 5.1.3.14). Catalysed by UDP-N-acetylglucosamine 2-epimerase (non-hydrolysing): Sfla_4288.
  Hexadecanoic acid <=> Palmitoyl-CoA. ATP + Hexadecanoic acid + CoA <=> AMP + Palmitoyl-CoA + Diphosphate (R01280, EC 6.2.1.3). Catalysed by long-chain-fatty-acid---CoA ligase: Sfla_0858, Sfla_3618, Sfla_4326, Sfla_4687, Sfla_5135, Sfla_5326.
  Ubiquinone + NADH + H+ => Ubiquinol + NAD+. Ubiquinone + NADH + H+ + 4 H+ <=> Ubiquinol + NAD+ + 4 H+ (R11945, EC 7.1.1.2). Catalysed by NADH-quinone oxidoreductase subunit A: Sfla_2588, Sfla_2625; NADH-quinone oxidoreductase subunit B: Sfla_2587, Sfla_2624; NADH-quinone oxidoreductase subunit C: Sfla_2586, Sfla_2623; NADH-quinone oxidoreductase subunit D: Sfla_2622, Sfla_3478; NADH-quinone oxidoreductase subunit E: Sfla_2621; NADH-quinone oxidoreductase subunit F: Sfla_2620; NADH-quinone oxidoreductase subunit G: Sfla_2619; NADH-quinone oxidoreductase subunit H: Sfla_2585, Sfla_2618; NADH-quinone oxidoreductase subunit I: Sfla_2584, Sfla_2617; NADH-quinone oxidoreductase subunit J: Sfla_2583, Sfla_2616; NADH-quinone oxidoreductase subunit K: Sfla_2582, Sfla_2615; NADH-quinone oxidoreductase subunit L: Sfla_2581, Sfla_2614; NADH-quinone oxidoreductase subunit M: Sfla_2580, Sfla_2613; NADH-quinone oxidoreductase subunit N: Sfla_2579, Sfla_2612.
  D-Ribose 5-phosphate <=> 5-Phospho-alpha-D-ribose 1-diphosphate. ATP + D-Ribose 5-phosphate <=> AMP + 5-Phospho-alpha-D-ribose 1-diphosphate (R01049, EC 2.7.6.1). Catalysed by ribose-phosphate pyrophosphokinase: Sfla_3774.
  D-Ribose 5-phosphate + D-Glyceraldehyde 3-phosphate + L-Glutamine <=> Pyridoxal phosphate. D-Ribose 5-phosphate + D-Glyceraldehyde 3-phosphate + L-Glutamine <=> Pyridoxal phosphate + L-Glutamate + 3 H2O + Orthophosphate (R10089, EC 4.3.3.6). Catalysed by pyridoxal 5'-phosphate synthase pdxS subunit: Sfla_5341; pyridoxal 5'-phosphate synthase pdxT subunit: Sfla_5342.
  2-Oxoadipate <=> Glutaryl-CoA. 2-Oxoadipate + CoA + NAD+ <=> Glutaryl-CoA + CO2 + NADH + H+ (R01933, EC 1.2.1.-). Catalysed by dihydrolipoyl dehydrogenase: Sfla_4646.
  Cadaverine <=> N-Hydroxycadaverine. Cadaverine + FADH2 + Oxygen <=> N-Hydroxycadaverine + FAD + H2O (R13598, EC 1.14.13.-). Catalysed by putrescine/cadaverine/1,3-diaminopropane N-hydroxylase: Sfla_4106, Sfla_4816.
  N-Hydroxycadaverine <=> N1-Hydroxy-N1-succinylcadaverine. N-Hydroxycadaverine + Succinyl-CoA <=> N1-Hydroxy-N1-succinylcadaverine + CoA (R13599, EC 2.3.1.-). Catalysed by hydroxycadaverine acyltransferase: Sfla_4105.
  Malonyl-[acyl-carrier protein] + Hexadecanoyl-[acp] <=> 3-Oxostearoyl-[acp]. Hexadecanoyl-[acp] + Malonyl-[acyl-carrier protein] <=> 3-Oxostearoyl-[acp] + Acyl-carrier protein + CO2 (R07762, EC 2.3.1.179). Catalysed by 3-oxoacyl-[acyl-carrier-protein] synthase II: Sfla_1080, Sfla_4427.
  3-Oxostearoyl-[acp] <=> (3R)-3-Hydroxyoctadecanoyl-[acyl-carrier protein]. 3-Oxostearoyl-[acp] + NADPH + H+ <=> (3R)-3-Hydroxyoctadecanoyl-[acyl-carrier protein] + NADP+ (R07763, EC 1.1.1.100). Catalysed by 3-oxoacyl-[acyl-carrier protein] reductase: Sfla_0330, Sfla_3616, Sfla_4984, Sfla_5003, Sfla_5327, Sfla_5517, Sfla_6378.
  Octanoic acid <=> [Lipoyl-carrier protein E2]-N6-octanoyl-L-lysine. ATP + Octanoic acid + Lipoyl-carrier protein E2 <=> [Lipoyl-carrier protein E2]-N6-octanoyl-L-lysine + AMP + Diphosphate (R12429, EC 6.3.1.20). Catalysed by lipoate---protein ligase: Sfla_0942.
  Retinol <=> Retinal. Retinol + NAD+ <=> Retinal + NADH + H+ (R02124, EC 1.1.1.1). Catalysed by S-(hydroxymethyl)glutathione dehydrogenase / alcohol dehydrogenase: Sfla_0751, Sfla_5122; alcohol dehydrogenase, propanol-preferring: Sfla_0508.
  CoA <=> Acyl-carrier protein. CoA + Apo-[acyl-carrier protein] <=> Adenosine 3',5'-bisphosphate + Acyl-carrier protein (R01625, EC 2.7.8.7). Catalysed by holo-[acyl-carrier protein] synthase: Sfla_2482; enterobactin synthetase component D / holo-[acyl-carrier protein] synthase: Sfla_0331.
  Acyl-carrier protein <=> Pantetheine 4'-phosphate. Acyl-carrier protein + H2O <=> Pantetheine 4'-phosphate + Apo-[acyl-carrier protein] (R01623, EC 3.1.4.14). Catalysed by [acyl-carrier-protein] phosphodiesterase: Sfla_0332.
  Hexadecanoyl-[acp] <=> Hexadecenoyl-[acyl-carrier protein]. Hexadecanoyl-[acp] + 2 Reduced ferredoxin + Oxygen + 2 H+ <=> Hexadecenoyl-[acyl-carrier protein] + 2 Oxidized ferredoxin + 2 H2O (R08161, EC 1.14.19.2). Catalysed by acyl-[acyl-carrier protein] desaturase: Sfla_0689.
  Acetoacetyl-CoA <=> Acetoacetate. Succinyl-CoA + Acetoacetate <=> Succinate + Acetoacetyl-CoA (R00410, EC 2.8.3.5). Catalysed by 3-oxoacid CoA-transferase subunit B: Sfla_6467.
  Acetoacetyl-CoA <=> Acetoacetate. ATP + Acetoacetate + CoA <=> AMP + Diphosphate + Acetoacetyl-CoA (R01357, EC 6.2.1.16). Catalysed by acetoacetyl-CoA synthetase: Sfla_5475.
  Acetoacetyl-CoA <=> (S)-3-Hydroxybutanoyl-CoA. (S)-3-Hydroxybutanoyl-CoA + NADP+ <=> Acetoacetyl-CoA + NADPH + H+ (R01976, EC 1.1.1.157). Catalysed by 3-hydroxybutyryl-CoA dehydrogenase: Sfla_0901, Sfla_1133, Sfla_1944, Sfla_5247.
  (S)-3-Hydroxybutanoyl-CoA <=> (R)-3-Hydroxybutanoyl-CoA (R03276, EC 5.1.2.3). Catalysed by 3-hydroxyacyl-CoA dehydrogenase / enoyl-CoA hydratase / 3-hydroxybutyryl-CoA epimerase: Sfla_0678.
  Butanoyl-CoA <=> Crotonoyl-CoA. Butanoyl-CoA + NADP+ <=> Crotonoyl-CoA + NADPH + H+ (R09738, EC 1.3.1.86). Catalysed by crotonyl-CoA reductase: Sfla_0905.
  3-Oxopropanoate <=> beta-Alanine. beta-Alanine + 2-Oxoglutarate <=> 3-Oxopropanoate + L-Glutamate (R00908, EC 2.6.1.19, 2.6.1.55). Catalysed by 4-aminobutyrate aminotransferase: Sfla_0961; 4-aminobutyrate aminotransferase / (S)-3-amino-2-methylpropionate transaminase / 5-aminovalerate transaminase: Sfla_1661; taurine---2-oxoglutarate transaminase: Sfla_3374.
  Propanoyl-CoA <=> Propanoyl phosphate. Propanoyl-CoA + Orthophosphate <=> Propanoyl phosphate + CoA (R00921, EC 2.3.1.8). Catalysed by phosphate acetyltransferase: Sfla_1906.
  Methylmalonate <=> (R)-Methylmalonyl-CoA. Methylmalonate + CoA + ATP <=> (R)-Methylmalonyl-CoA + AMP + Diphosphate (R03383, EC 6.2.1.-). Catalysed by malonyl-CoA/methylmalonyl-CoA synthetase: Sfla_4404.
  Propanoyl-CoA <=> 2-Methylacetoacetyl-CoA. Propanoyl-CoA + Acetyl-CoA <=> CoA + 2-Methylacetoacetyl-CoA (R00927, EC 2.3.1.16). Catalysed by acetyl-CoA acyltransferase: Sfla_1217.
  Propanoyl-CoA <=> Enzyme N6-(S-propyldihydrolipoyl)lysine. Propanoyl-CoA + Enzyme N6-(dihydrolipoyl)lysine <=> CoA + Enzyme N6-(S-propyldihydrolipoyl)lysine (R10998, EC 2.3.1.168). Catalysed by 2-oxoisovalerate dehydrogenase E2 component (dihydrolipoyl transacylase): Sfla_3227, Sfla_3241.
  L-Glutamate <=> L-Glutamine. L-Glutamine + H2O <=> L-Glutamate + Ammonia (R00256, EC 3.5.1.2, 6.3.5.5). Catalysed by glutaminase: Sfla_6000; carbamoyl-phosphate synthase large subunit: Sfla_5381; carbamoyl-phosphate synthase small subunit: Sfla_5380; phosphoribosylformylglycinamidine synthase subunit PurQ / glutaminase: Sfla_3010.
  L-Glutamate <=> D-Glutamate (R00260, EC 5.1.1.3). Catalysed by glutamate racemase: Sfla_5786.
  2-Oxoglutarate <=> L-Glutamate. 2 L-Glutamate + NADP+ <=> L-Glutamine + 2-Oxoglutarate + NADPH + H+ (R00114, EC 1.4.1.13). Catalysed by glutamate synthase (NADPH) large chain: Sfla_4802; glutamate synthase (NADPH) small chain: Sfla_4803.
  L-Glutamate <=> (S)-1-Pyrroline-5-carboxylate. (S)-1-Pyrroline-5-carboxylate + NAD+ + 2 H2O <=> L-Glutamate + NADH + H+ (R00707, EC 1.2.1.88). Catalysed by 1-pyrroline-5-carboxylate dehydrogenase: Sfla_1820.
  2-Oxoglutarate <=> L-Glutamate. L-Glutamate + NAD+ + H2O <=> 2-Oxoglutarate + Ammonia + NADH + H+ (R00243, EC 1.4.1.2, 1.4.1.3). Catalysed by glutamate dehydrogenase (NAD(P)+): Sfla_0626; glutamate dehydrogenase: Sfla_3906.
  Glycine + 2-Oxoglutarate <=> Glyoxylate + L-Glutamate. Glycine + H2O + Oxygen <=> Glyoxylate + Ammonia + Hydrogen peroxide (R00366, EC 1.4.3.3). Catalysed by D-amino-acid oxidase: Sfla_0667.
  Glyoxylate <=> 2-Hydroxy-3-oxopropanoate. 2 Glyoxylate <=> 2-Hydroxy-3-oxopropanoate + CO2 (R00013, EC 4.1.1.47). Catalysed by tartronate-semialdehyde synthase: Sfla_1067.
  (4R)-4-Hydroxy-2-oxoglutarate <=> L-erythro-4-Hydroxyglutamate. L-erythro-4-Hydroxyglutamate + 2-Oxoglutarate <=> (4R)-4-Hydroxy-2-oxoglutarate + L-Glutamate (R05052, EC 2.6.1.1). Catalysed by aspartate aminotransferase: Sfla_2542.
  L-erythro-4-Hydroxyglutamate <=> L-1-Pyrroline-3-hydroxy-5-carboxylate. L-1-Pyrroline-3-hydroxy-5-carboxylate + NAD+ + 2 H2O <=> L-erythro-4-Hydroxyglutamate + NADH + H+ (R04444, EC 1.2.1.88). Catalysed by 1-pyrroline-5-carboxylate dehydrogenase: Sfla_1820.
  L-erythro-4-Hydroxyglutamate <=> L-1-Pyrroline-3-hydroxy-5-carboxylate. L-1-Pyrroline-3-hydroxy-5-carboxylate + NADP+ + 2 H2O <=> L-erythro-4-Hydroxyglutamate + NADPH + H+ (R04445, EC 1.2.1.88). Catalysed by 1-pyrroline-5-carboxylate dehydrogenase: Sfla_1820.
  L-erythro-4-Hydroxyglutamate <=> L-4-Hydroxyglutamate semialdehyde. L-erythro-4-Hydroxyglutamate + NADH + H+ <=> L-4-Hydroxyglutamate semialdehyde + NAD+ + H2O (R05051, EC 1.2.1.88). Catalysed by 1-pyrroline-5-carboxylate dehydrogenase: Sfla_1820.
  Glyoxylate <=> Glycolate. Glycolate + Acceptor <=> Glyoxylate + Reduced acceptor (R00476, EC 1.1.99.14). Catalysed by glycolate dehydrogenase FAD-linked subunit: Sfla_2039, Sfla_3971.
  Hydroxypyruvate <=> 2-Hydroxy-3-oxopropanoate (R01394, EC 5.3.1.22). Catalysed by hydroxypyruvate isomerase: Sfla_1063.
  Glycine <=> L-2-Amino-3-oxobutanoic acid. Acetyl-CoA + Glycine <=> CoA + L-2-Amino-3-oxobutanoic acid (R00371, EC 2.3.1.29). Catalysed by glycine C-acetyltransferase: Sfla_1181.
  Glycine <=> L-Threonine. L-Threonine <=> Glycine + Acetaldehyde (R00751, EC 4.1.2.48). Catalysed by threonine aldolase: Sfla_1478, Sfla_5753.
  L-Threonine <=> L-2-Amino-3-oxobutanoic acid. L-Threonine + NAD+ <=> L-2-Amino-3-oxobutanoic acid + NADH + H+ (R01465, EC 1.1.1.103). Catalysed by threonine 3-dehydrogenase: Sfla_1182.
  Acetate <=> Acetyl adenylate. ATP + Acetate <=> Diphosphate + Acetyl adenylate (R00316, EC 6.2.1.1). Catalysed by acetyl-CoA synthetase: Sfla_1071, Sfla_3414.
  Acetyl adenylate <=> Acetyl-CoA. Acetyl adenylate + CoA <=> AMP + Acetyl-CoA (R00236, EC 6.2.1.1). Catalysed by acetyl-CoA synthetase: Sfla_1071, Sfla_3414.
  Acetaldehyde <=> Acetate. Acetaldehyde + NAD+ + H2O <=> Acetate + NADH + H+ (R00710, EC 1.2.1.3). Catalysed by aldehyde dehydrogenase (NAD+): Sfla_2345, Sfla_3450, Sfla_3599, Sfla_5121, Sfla_5401.
  Acetaldehyde <=> Acetate. Acetaldehyde + NADP+ + H2O <=> Acetate + NADPH + H+ (R00711, EC 1.2.1.-). Catalysed by aldehyde dehydrogenase: Sfla_0494.
  Acetyl phosphate <=> Acetate. Acetyl phosphate + H2O <=> Acetate + Orthophosphate (R00317, EC 3.6.1.7). Catalysed by acylphosphatase: Sfla_1723.
  Pyruvate <=> (R)-Lactate. (R)-Lactate + NAD+ <=> Pyruvate + NADH + H+ (R00704, EC 1.1.1.28). Catalysed by D-lactate dehydrogenase: Sfla_4699.
  Pyruvate <=> L-Cysteine. L-Cysteine + H2O <=> Hydrogen sulfide + Pyruvate + Ammonia (R00782, EC 4.4.1.1, 4.4.1.13). Catalysed by cystathionine gamma-lyase: Sfla_3140; cysteine-S-conjugate beta-lyase: Sfla_3351, Sfla_5686.
  L-Cystine <=> Thiocysteine. L-Cystine + H2O <=> Pyruvate + Ammonia + Thiocysteine (R02408, EC 4.4.1.1, 4.4.1.13). Catalysed by cystathionine gamma-lyase: Sfla_3140; cysteine-S-conjugate beta-lyase: Sfla_3351, Sfla_5686.
  L-Cysteate <=> 3-Sulfopyruvate. L-Cysteate + 2-Oxoglutarate <=> 3-Sulfopyruvate + L-Glutamate (R02433, EC 2.6.1.1). Catalysed by aspartate aminotransferase: Sfla_2542.
  D-Alanine <=> D-Alanyl-D-alanine. ATP + 2 D-Alanine <=> ADP + Orthophosphate + D-Alanyl-D-alanine (R01150, EC 6.3.2.4). Catalysed by D-alanine-D-alanine ligase: Sfla_1741.
  Pyruvate <=> Mercaptopyruvate. Mercaptopyruvate + Thioredoxin <=> Hydrogen sulfide + Pyruvate + Thioredoxin disulfide (R03105, EC 2.8.1.2). Catalysed by thiosulfate/3-mercaptopyruvate sulfurtransferase: Sfla_1514, Sfla_2882, Sfla_3439.
  Pyruvate <=> Acetate. Pyruvate + Ubiquinone + H2O <=> Acetate + Ubiquinol + CO2 (R03145, EC 1.2.5.1). Catalysed by pyruvate dehydrogenase (quinone): Sfla_1100.
  3-Sulfinylpyruvate <=> 3-Sulfino-L-alanine. 3-Sulfino-L-alanine + 2-Oxoglutarate <=> 3-Sulfinylpyruvate + L-Glutamate (R02619, EC 2.6.1.1). Catalysed by aspartate aminotransferase: Sfla_2542.
  L-Cysteine + [Enzyme]-cysteine <=> [Enzyme]-S-sulfanylcysteine. [Enzyme]-cysteine + L-Cysteine <=> [Enzyme]-S-sulfanylcysteine + L-Alanine (R07460, EC 2.8.1.7). Catalysed by cysteine desulfurase: Sfla_1850, Sfla_4666.
  3-Sulfino-L-alanine <=> Hypotaurine. 3-Sulfino-L-alanine <=> Hypotaurine + CO2 (R02466, EC 4.1.1.15). Catalysed by glutamate decarboxylase: Sfla_3455.
  Taurine <=> L-Cysteate. L-Cysteate <=> Taurine + CO2 (R01682, EC 4.1.1.15). Catalysed by glutamate decarboxylase: Sfla_3455.
  Taurine <=> Sulfoacetaldehyde. Taurine + 2-Oxoglutarate <=> Sulfoacetaldehyde + L-Glutamate (R01684, EC 2.6.1.55). Catalysed by taurine---2-oxoglutarate transaminase: Sfla_3374.
  Mercaptopyruvate <=> L-Cysteine. L-Cysteine + 2-Oxoglutarate <=> Mercaptopyruvate + Glutamate (R00896, EC 2.6.1.1). Catalysed by aspartate aminotransferase: Sfla_2542.
  Phosphoenolpyruvate <=> Pyruvate. Nucleoside triphosphate + Pyruvate <=> NDP + Phosphoenolpyruvate (R02320, EC 2.7.1.40). Catalysed by pyruvate kinase: Sfla_1908, Sfla_4818.
  Phosphoenolpyruvate <=> Enolpyruvoyl-2-diphospho-5'-guanosine. Phosphoenolpyruvate + GTP <=> Enolpyruvoyl-2-diphospho-5'-guanosine + Diphosphate (R12646, EC 2.7.7.105). Catalysed by 2-phospho-L-lactate/phosphoenolpyruvate guanylyltransferase: Sfla_1744.
  Enolpyruvoyl-2-diphospho-5'-guanosine <=> Dehydro coenzyme F420-0. Enolpyruvoyl-2-diphospho-5'-guanosine + 7,8-Didemethyl-8-hydroxy-5-deazariboflavin <=> GMP + Dehydro coenzyme F420-0 (R12648, EC 2.7.8.28). Catalysed by LPPG:FO 2-phospho-L-lactate transferase: Sfla_3871.
  Dehydro coenzyme F420-0 <=> Coenzyme F420-0. Coenzyme F420-0 + FMN <=> Dehydro coenzyme F420-0 + Reduced FMN (R12720, EC 1.3.8.17). Catalysed by dehydro coenzyme F420 reductase / coenzyme F420-0:L-glutamate ligase / coenzyme F420-1:gamma-L-glutamate ligase: Sfla_3870.
  Oxaloacetate <=> L-Aspartate. L-Aspartate + H2O + Oxygen <=> Oxaloacetate + Ammonia + Hydrogen peroxide (R00357, EC 1.4.3.16). Catalysed by L-aspartate oxidase: Sfla_3486.
  2-Oxoglutarate <=> Succinyl-CoA. 2-Oxoglutarate + CoA + NAD+ <=> Succinyl-CoA + CO2 + NADH + H+ (R08549, EC 1.2.1.105). Catalysed by dihydrolipoyl dehydrogenase: Sfla_4646; multifunctional 2-oxoglutarate metabolism enzyme: Sfla_2013.
  D-Glutamate <=> D-Glutamine. D-Glutamine + H2O <=> D-Glutamate + Ammonia (R01579, EC 3.5.1.2). Catalysed by glutaminase: Sfla_6000; phosphoribosylformylglycinamidine synthase subunit PurQ / glutaminase: Sfla_3010.
  (3S)-Citramalyl-CoA <=> (S)-2-Methylmalate. Succinyl-CoA + (S)-2-Methylmalate <=> Succinate + (3S)-Citramalyl-CoA (R03154, EC 2.8.3.22). Catalysed by itaconate CoA-transferase: Sfla_1417.
  trans,trans-Farnesyl diphosphate <=> (1E,4S,5E,7R)-Germacra-1(10),5-dien-11-ol. trans,trans-Farnesyl diphosphate + H2O <=> (1E,4S,5E,7R)-Germacra-1(10),5-dien-11-ol + Diphosphate (R07647, EC 4.2.3.22). Catalysed by germacradienol/geosmin synthase: Sfla_6028.
  2-Methylpropanoyl-CoA <=> 2-Methylprop-2-enoyl-CoA. 2-Methylpropanoyl-CoA + Acceptor <=> 2-Methylprop-2-enoyl-CoA + Reduced acceptor (R02661, EC 1.3.8.5, 1.3.8.7). Catalysed by acyl-CoA dehydrogenase: Sfla_1375, Sfla_5138, Sfla_5821; short-chain 2-methylacyl-CoA dehydrogenase: Sfla_4110.

This pathway is Metabolic pathways - Streptomyces pratensis.
KEGG pathway sfa01100
